AGORA 1.03 Clostridium saccharogumia DSM 17460: Urea cycle
Organism: Clostridium saccharogumia DSM 17460
7 reactions and 9 genes.

- Acetyl-CoA + L-glutamate(1-) => N-acetyl-L-glutamate(2-) + CoA + H+ in the cytosol. N-acetylglutamate synthase (EC 2.3.1.1), encoded by g.240337.CDS.2230 or g.240337.CDS.1409 or g.240337.CDS.1660.
- 2-acetamido-5-oxopentanoate + NADP+ + phosphate <=> N-acetyl-L-gamma-glutamyl phosphate(3-) + H+ + NADPH in the cytosol. N-acetyl-g-glutamyl-phosphate reductase (EC 1.2.1.38), encoded by g.240337.CDS.1526.
- L-Glutamate 5-semialdehyde => 1-Pyrroline-5-carboxylate + H2O + H+ in the cytosol. L-Glutamate 5-Semialdehyde Dehydratase (Spontaneous), encoded by unknown gene.
- L-citrulline + H2O + 2 H+ <=> CO2 + Ammonium + Ornithine in the cytosol. L Citrulline N5 carbamoyldihydrolase, encoded by g.240337.CDS.463.
- Carbamoyl phosphate + Ornithine <=> L-citrulline + H+ + phosphate in the cytosol. ornithine carbamoyltransferase (EC 2.1.3.3), encoded by g.240337.CDS.1300 or g.240337.CDS.774.
- H+ + Ornithine => CO2 + Putrescine in the cytosol. Ornithine Decarboxylase (EC 4.1.1.17), encoded by g.240337.CDS.510.
- S-Adenosylmethioninamine + Putrescine => 5-Methylthioadenosine + H+ + Spermidine in the cytosol. Spermidine Synthase (EC 2.5.1.16), encoded by g.240337.CDS.2331.